One subsystem of Path2Models BMID000000142636, a genome-scale metabolic model of Corynebacterium pseudotuberculosis 258: 11 reactions and 6 genes.
The model assigns no subsystems; reactions are grouped by the KEGG pathway of their KEGG reaction, so a group may be only a fragment of its pathway. Arrows are two-way because the pipeline did not curate directions.

1. ATP:FMN adenylyltransferase, EC 2.7.7.2
   H(+) + ATP + flavin mononucleotide ⇌ diphosphate(3-) + FAD  (intracellular)
   Genes: Cp258_1290
   KEGG R00161

2. GTP 7,8-8,9-dihydrolase (diphosphate-forming), EC 3.5.4.25
   3 H2O + GTP ⇌ 2 H(+) + diphosphate(3-) + formate + 2,5-diamino-4-hydroxy-6-(5-phosphonatoribosylamino)pyrimidine(3-)  (intracellular)
   Genes: Cp258_1130
   KEGG R00425

3. 2,5-Diamino-6-hydroxy-4-(5-phosphoribosylamino)-pyrimidine 2-aminohydrolase, EC 3.5.4.26
   H(+) + H2O + 2,5-diamino-4-hydroxy-6-(5-phosphonatoribosylamino)pyrimidine(3-) ⇌ NH4(+) + 5-amino-6-(5-phospho-D-ribosylamino)uracil  (intracellular)
   Genes: Cp258_1132
   KEGG R03459

4. 5-amino-6-(5-phosphoribitylamino)uracil:NADP+ 1'-oxidoreductase, EC 1.1.1.193
   H(+) + 5-amino-6-(5-phospho-D-ribosylamino)uracil + NADPH ⇌ 5-amino-6-(5-phospho-D-ribitylamino)uracil + NADP(+)  (intracellular)
   Genes: Cp258_1132
   KEGG R03458

5. FMNH2:NADP+ oxidoreductase, EC 1.5.1.-, 1.5.1.29, 1.5.1.38, 1.5.1.39
   2 H(+) + flavin mononucleotide + NADPH ⇌ FMNH2 + NADP(+)  (intracellular)
   Genes: Cp258_1256
   KEGG R05706

6. FMNH2:NAD+ oxidoreductase, EC 1.5.1.-, 1.5.1.29, 1.5.1.39, 1.5.1.41, 1.5.1.42
   2 H(+) + NADH(2-) + flavin mononucleotide ⇌ FMNH2 + NAD(+)  (intracellular)
   Genes: Cp258_1256
   KEGG R05705

7. D-ribulose 5-phosphate formate-lyase (L-3,4-dihydroxybutan-2-one 4-phosphate-forming), EC 4.1.99.12
   H(+) + 1-deoxy-L-glycero-tetrulose 4-phosphate + formate ⇌ D-ribulose 5-phosphate(2-)  (intracellular)
   Genes: Cp258_1130
   KEGG R07281

8. ATP:riboflavin 5'-phosphotransferase, EC 2.7.1.26
   H(+) + flavin mononucleotide + ADP ⇌ riboflavin + ATP  (intracellular)
   Genes: Cp258_1290
   KEGG R00549

9. 6,7-Dimethyl-8-(1-D-ribityl)lumazine:6,7-dimethyl-8-(1-D-ribityl)lumazine 2,3-butanediyltransferase, EC 2.5.1.9
   H(+) + riboflavin + 5-amino-6-(D-ribitylamino)uracil ⇌ H(+) + 2 6,7-dimethyl-8-(1-D-ribityl)lumazine  (intracellular)
   Genes: Cp258_1131
   KEGG R00066

10. 5-amino-6-(D-ribitylamino)uracil butanedionetransferase, EC 2.5.1.78, 2.5.1.9
   H(+) + 6,7-dimethyl-8-(1-D-ribityl)lumazine + 2 H2O + phosphate ⇌ H(+) + 1-deoxy-L-glycero-tetrulose 4-phosphate + 5-amino-6-(D-ribitylamino)uracil  (intracellular)
   Genes: Cp258_1129
   KEGG R04457

11. CTP:riboflavin 5'-phosphotransferase, EC 2.7.1.161
   H(+) + CDP + flavin mononucleotide ⇌ riboflavin + CTP(3-)  (intracellular)
   Genes: Cp258_1290
   KEGG R08574

Genes: Cp258_1130, Cp258_1290, Cp258_1132, Cp258_1129, Cp258_1131, Cp258_1256

Subsystem: Riboflavin metabolism